Gut microbiome atlas model msp_0396: Pentose and glucuronate interconversions
Organism: Adlercreutzia equolifaciens (metagenomic species pangenome msp_0396)
9 reactions.
The model file names no subsystems; reactions are grouped by the subsystem or pathway that their identifiers have in BiGG, VMH, KEGG or MetaCyc, so a group may be only a fragment of its pathway.

1. 2,5-dioxopentanoate:NADP+ 5-oxidoreductase, EC 1.2.1.26
   H2O + NADP + 2,5-Dioxopentanoate → NADPH + 2-Oxoglutarate + 2 H+  (cytosol)

2. UTP:alpha-D-glucose-1-phosphate uridylyltransferase, EC 2.7.7.9
   UTP + Glucose-1-phosphate ⇌ PPi + UDP-glucose  (cytosol)

3. D-xylose:NADP+ 1-oxidoreductase, EC 1.1.1.179
   NADP + Xylose ⇌ NADPH + H+ + D-Xylonolactone  (cytosol)

4. D-Ribitol-5-phosphate:NADP+ 2-oxidoreductase, EC 1.1.1.137
   NADP + Ribitol 5-phosphate ⇌ NADPH + H+ + D-Ribulose5-phosphate  (cytosol)

5. ATP:L-rhamnulose 1-phosphotransferase, EC 2.7.1.5
   ATP + L-Lyxulose ⇌ ADP + L-Xylulose 1-phosphate  (cytosol)

6. L-Xylulose 1-phosphate lactaldehyde-lyase, EC 4.1.2.19
   L-Xylulose 1-phosphate → Glycerone-phosphate + Glycolaldehyde  (cytosol)

7. D-Altronate:NAD+ 3-oxidoreductase, EC 1.1.1.58
   NAD + D-Altronate ⇌ NADH + H+ + D-Tagaturonate  (cytosol)

8. L-ribulose-5-phosphate 4-epimerase, EC 5.1.3.4
   L-ribulose-5-phosphate ⇌ D-Xylulose5-phosphate  (cytosol)

9. beta-D-Glucuronoside glucuronosohydrolase, EC 3.2.1.31
   H2O + Glucuronide → Alcohol + Glucuronate  (cytosol)